recon2 (ImNotaGit/MTA): Pyruvate metabolism
Organism: Homo sapiens
32 reactions and 42 genes.

- Water + Acetyl-CoA -> proton + Coenzyme A + acetate in the cytosol. acetyl-CoA hydrolase (EC 3.1.2.1), encoded by ACOT12. PMID 16951743, 16951744, 6109001. NCD. measured in rat brain; 78.7 % identical enzyme cloned from human liver cDNA
- O2 + proton + Nicotinamide adenine dinucleotide phosphate - reduced + Acetone -> Water + Nicotinamide adenine dinucleotide phosphate + hydroxyacetone in the cytosol. acetone monooxygenase, encoded by CYP2E1. PMID 1537826, 16037240, 8853285. stoichiometry described in Thornalley PJ. Gen Pharmacol. 1996 Jun;27(4):565-73. PMID: 8853285 NCD
- O2 + proton + Nicotinamide adenine dinucleotide phosphate - reduced + hydroxyacetone -> 2 Water + Nicotinamide adenine dinucleotide phosphate + methylglyoxal in the cytosol. acetol monooxygenase, encoded by CYP2E1. PMID 1537826, 16037240, 8853285. stoichiometry described in Thornalley PJ. Gen Pharmacol. 1996 Jun;27(4):565-73. PMID: 8853285 NCD
- proton + Nicotinamide adenine dinucleotide phosphate - reduced + methylglyoxal -> Nicotinamide adenine dinucleotide phosphate + hydroxyacetone in the cytosol. aldose reductase (methylglyoxal) (EC 1.1.1.21), encoded by (AKR1A1) or (AKR7A2) or (AKR1A1) or (AKR1B1). PMID 12071861, 1537826, 9823300.
- proton + Nicotinamide adenine dinucleotide phosphate - reduced + hydroxyacetone -> Nicotinamide adenine dinucleotide phosphate + (S)-propane-1,2-diol in the cytosol. aldose reductase (acetol) (EC 1.1.1.21), encoded by (AKR1A1) or (AKR7A2) or (AKR1A1) or (AKR1B1). PMID 12071861, 1537826, 9823300.
- Nicotinamide adenine dinucleotide + (S)-propane-1,2-diol -> proton + Nicotinamide adenine dinucleotide - reduced + (S)-lactaldehyde in the cytosol. alcohol dehydrogenase (L-1,2-propanediol) (EC 1.1.1.1), encoded by (ADH6) or (ADH1B) or (ADH1B and ADH1A) or (ADH5) or (ADH1C) or (PTGR3) or (ADHFE1) or (ADH4) or (ADH1A) or (ADH1C and ADH1A) or (PTGR3) or (ADH1B and ADH1C) or (ADH7). PMID 15987839, 2296157.
- Nicotinamide adenine dinucleotide + (S)-lactaldehyde -> proton + Nicotinamide adenine dinucleotide - reduced + methylglyoxal in the cytosol. alcohol dehydrogenase (L-lactaldehyde) (EC 1.2.1.49), encoded by (ADH1C) or (ADHFE1) or (ADH1C and ADH1A) or (ADH4) or (ADH6) or (PTGR3) or (ADH1B and ADH1A) or (ADH5) or (ADH1A) or (ADH1B) or (PTGR3) or (ADH7) or (ADH1B and ADH1C). PMID 15987839, 2296157.
- proton + Nicotinamide adenine dinucleotide - reduced + methylglyoxal -> Nicotinamide adenine dinucleotide + (R)-lactaldehyde in the cytosol. D-Lactaldehyde:NAD+ 1-oxidoreductase (EC 1.1.1.21), encoded by AKR7A2. PMID 12071861, 9823300.
- Nicotinamide adenine dinucleotide + (R)-lactaldehyde -> proton + Nicotinamide adenine dinucleotide - reduced + methylglyoxal in the cytosol. alcohol dehydrogenase (D-lactaldehyde) (EC 1.1.1.78), encoded by (ADH1C) or (ADHFE1) or (ADH1C and ADH1A) or (ADH4) or (ADH6) or (PTGR3) or (ADH1B and ADH1A) or (ADH5) or (ADH1A) or (ADH1B) or (PTGR3) or (ADH7) or (ADH1B and ADH1C). PMID 15987839, 2296157.
- methylglyoxal + Reduced glutathione -> (R)-S-lactoylglutathionate(1-) in the cytosol. lactoylglutathione lyase (EC 4.4.1.5), encoded by GLO1. PMID 7684374, 8449929.
- Water + (R)-S-lactoylglutathionate(1-) -> proton + Reduced glutathione + (R)-lactate in the cytosol. hydroxyacylglutathione hydrolase (EC 3.1.2.6), encoded by (HAGH) or (HAGHL) or (HAGHL). PMID 15117945, 8550579.
- Nicotinamide adenine dinucleotide + (R)-lactaldehyde + Reduced glutathione <-> proton + Nicotinamide adenine dinucleotide - reduced + (R)-S-lactoylglutathionate(1-) in the cytosol. D-Lactaldehyde:NAD+ oxidoreductase (glutathione-formylating) (EC 1.1.1.1), encoded by ADH5. EC 1.2.1.1 NCD
- Nicotinamide adenine dinucleotide + (R)-lactate <-> proton + pyruvate + Nicotinamide adenine dinucleotide - reduced in the cytosol. D-lactate dehydrogenase (EC 1.1.1.28), encoded by (LDHD) or (LDHD). PMID 11955284, 12127981. See also LDL_L. D-lactate metabolism measured in rat mitochondria; probably depend on D-LDH activity in matrix plus transport activity across mitochondrial membrane; putative human D-LDH cloned ; D-lactate formed in nanomolar concentrations via the methylglyoxal pathway; D- -hydroxy acid dehydrogenase (EC 1.1.99.6)
- Water + Nicotinamide adenine dinucleotide phosphate + methylglyoxal <-> 2 proton + pyruvate + Nicotinamide adenine dinucleotide phosphate - reduced in the cytosol. 2-Oxopropanal:NADP+ oxidoreductase Pyruvate metabolism EC:1.2.1.49, encoded by (APRT) or (HPRT1). PMID 20958, 4383524, 4391087, 6014, 7107625, 7107626, 7144586, 7763257, 7993370. IT added 2 protons (are there really 2 protons produced?)
- Water + Nicotinamide adenine dinucleotide + (R)-lactaldehyde -> 2 proton + Nicotinamide adenine dinucleotide - reduced + (R)-lactate in the cytosol. lactaldehyde dehydrogenase (EC 1.2.1.21), encoded by (ALDH3A1) or (ALDH9A1) or (ALDH1A2) or (ALDH3A2) or (ALDH3B2) or (ALDH1A2) or (ALDH3B1) or (ALDH1A1) or (ALDH1A2) or (ALDH7A1) or (ALDH1A3). PMID 15987839, 2296157, 6487654. JLR- added irreversible form of LCAD
- proton + Nicotinamide adenine dinucleotide - reduced + (R)-lactaldehyde -> Nicotinamide adenine dinucleotide + (R)-propane-1,2-diol in the cytosol. Propane-1,2-diol:NAD+ 1-oxidoreductase (EC 1.1.1.21), encoded by AKR7A2. PMID 12071861, 9823300.
- Nicotinamide adenine dinucleotide + (R)-propane-1,2-diol -> proton + Nicotinamide adenine dinucleotide - reduced + (R)-lactaldehyde in the cytosol. alcohol dehydrogenase (D-1,2-propanediol) (EC 1.1.1.1), encoded by (ADH4) or (PTGR3) or (ADH1B) or (ADH5) or (ADH7) or (ADH1B and ADH1A) or (ADH1A) or (ADH6) or (ADHFE1) or (ADH1B and ADH1C) or (ADH1C and ADH1A) or (PTGR3) or (ADH1C). PMID 15987839, 2296157.
- proton + Nicotinamide adenine dinucleotide phosphate - reduced + (R)-lactaldehyde -> Nicotinamide adenine dinucleotide phosphate + (R)-propane-1,2-diol in the cytosol. Propane-1,2-diol:NADP+ 1-oxidoreductase (EC 1.1.1.21), encoded by (AKR7A2) or (AKR1B1) or (AKR1A1) or (AKR1A1). PMID 12071861, 1537826, 9823300.
- Water + Nicotinamide adenine dinucleotide + (S)-lactaldehyde -> 2 proton + Nicotinamide adenine dinucleotide - reduced + (S)-lactate in the cytosol. lactaldehyde dehydrogenase (EC 1.2.1.21), encoded by (ALDH3A1) or (ALDH9A1) or (ALDH1A2) or (ALDH3A2) or (ALDH3B2) or (ALDH1A2) or (ALDH3B1) or (ALDH1A1) or (ALDH1A2) or (ALDH7A1) or (ALDH1A3). PMID 15987839, 2296157, 6487654. JLR- added irreversible form of LCAD
- 2 Ferricytochrome c [mitochondrion] + (S)-lactate [cytosol] -> 2 proton [cytosol] + pyruvate [cytosol] + 2 Ferrocytochrome C [mitochondrion]. L-Lactate dehydrogenase, cytosolic/mitochondrial, encoded by CYB5D1. PMID 18831974. NCD/TDV. This reaction exists in yeast, but no evidence could be found this exists in humans. However, there may be intramitochondrial lactate dehydrogenase and lactate transport into mitochondria
- Water + (R)-S-lactoylglutathionate(1-) -> proton + (R)-lactate + Reduced glutathione in the mitochondrion. hydroxyacylglutathione hydrolase, mitochondrial (EC 3.1.2.6), encoded by HAGH. PMID 15117945, 8550579.
- Water + Nicotinamide adenine dinucleotide + (R)-lactaldehyde -> 2 proton + Nicotinamide adenine dinucleotide - reduced + (R)-lactate in the mitochondrion. lactaldehyde dehydrogenase, mitochondrial (EC 1.2.1.3), encoded by (ALDH6A1) or (ALDH5A1) or (ALDH4A1) or (ALDH18A1) or (ALDH2) or (ALDH5A1) or (ALDH1B1) or (ALDH4A1). PMID 15987839, 2296157, 6487654. JLR- added irreversible form of LCAD added rxn for D-lac - NCD
- Water + Nicotinamide adenine dinucleotide + (S)-lactaldehyde -> 2 proton + Nicotinamide adenine dinucleotide - reduced + (S)-lactate in the mitochondrion. lactaldehyde dehydrogenase, mitochondrial (EC 1.2.1.3), encoded by (ALDH6A1) or (ALDH5A1) or (ALDH4A1) or (ALDH18A1) or (ALDH2) or (ALDH5A1) or (ALDH1B1) or (ALDH4A1). PMID 15987839, 2296157, 6487654.
- Nicotinamide adenine dinucleotide + (S)-lactate <-> proton + Nicotinamide adenine dinucleotide - reduced + pyruvate in the mitochondrion. L-lactate dehydrogenase (EC 1.1.1.27), encoded by LDHA. PMID 15987839, 9927705. This follows the convention of L-LACtm Also see LDL_D.
- pyruvate + ATP + Bicarbonate -> proton + ADP + hydrogenphosphate + Oxaloacetate in the mitochondrion. pyruvate carboxylase (EC 6.4.1.1), encoded by (PC) or (PC). PMID 6548474. TV Metabolism at a glance
- Nicotinamide adenine dinucleotide + (S)-malate(2-) -> carbon dioxide + Nicotinamide adenine dinucleotide - reduced + pyruvate in the mitochondrion. malic enzyme (NAD), mitochondrial (EC 1.1.1.40), encoded by ME2.
- Nicotinamide adenine dinucleotide phosphate + (S)-malate(2-) -> pyruvate + Nicotinamide adenine dinucleotide phosphate - reduced + carbon dioxide in the cytosol. malic enzyme (NADP) (EC 1.1.1.40), encoded by ME1. PMID 1993674.
- Nicotinamide adenine dinucleotide phosphate + (S)-malate(2-) -> Nicotinamide adenine dinucleotide phosphate - reduced + carbon dioxide + pyruvate in the mitochondrion. malic enzyme (NADP), mitochondrial (EC 1.1.1.40), encoded by (ME2) or (ME3). PMID 1993674.
- Dihydroxyacetone phosphate -> hydrogenphosphate + methylglyoxal in the cytosol. methylglyoxal synthase (EC 4.2.3.3), no gene assigned. PMID 1537826, 16037240, 8853285. Previously EC 4.2.99.11 this rxn represents the enzymatic conversion or non-enzymatic fragmentation of dhap to mthgxl - NCD
- Glyceraldehyde 3-phosphate -> hydrogenphosphate + methylglyoxal in the cytosol. methyglyoxylate synthase 2 (from g3p) (EC 4.2.3.3), no gene assigned. PMID 1537826, 16037240, 8853285. this rxn also represents the enzymatic conversion or non-enzymatic fragmentation of g3p to mthgxl - NCD
- Water + Acetyl-CoA -> proton + Coenzyme A + acetate in the mitochondrion. Acetyl-CoA hydrolase Pyruvate metabolism EC:3.1.2.1, encoded by SDS. PMID 11322891, 12545200, 16951743, 34392, 6151837, 7696329.
- dUMP [mitochondrion] -> dUMP [cytosol]. Transport reaction, no gene assigned. PMID 12657464, 14519855, 16194150.

Genes: ACOT12, CYP2E1, ADH4, PTGR3, ADH1B, ADH5, ADH7, ADH1A, ADH6, ADHFE1, ADH1C, AKR1A1, AKR7A2, AKR1B1, HAGH, HAGHL, ALDH3A1, ALDH9A1, ALDH1A2, ALDH3A2, ALDH3B2, ALDH3B1, ALDH1A1, ALDH7A1, ALDH1A3, ALDH6A1, ALDH5A1, ALDH4A1, ALDH18A1, ALDH2, ALDH1B1, LDHD, LDHA, GLO1, CYB5D1, ME2, ME1, ME3, PC, APRT, HPRT1, SDS